Glutathione metabolism in Streptococcus sp. HSISS2
Subsystem of 1316411.3 (emmamglass/Bacterial_Pathogens_GENRE_Database), a genome-scale metabolic model of Streptococcus sp. HSISS2. It holds 6 reactions and 8 genes.
The model file names no subsystems; reactions are grouped by the subsystem or pathway that their identifiers have in BiGG, VMH, KEGG or MetaCyc, so a group may be only a fragment of its pathway.
The model names genes by KEGG entries, such as seqi:A6J79_06885. These are probably homologs, not this organism's own genes.

1. Isocitrate Dehydrogenase (Nadp+), EC 1.1.1.42
   NADP + Isocitrate => NADPH + CO2 + 2-Oxoglutarate  (cytosol)
   Genes: seqi:A6J79_06885 or ssr:SALIVB_1286

2. Cytosol Aminopeptidase, EC 3.4.11.1, 3.4.11.2, 3.4.11.23
   R-S-Cysteinylglycine + H2O <=> R-S-Alanine + Glycine  (cytosol)
   Genes: strs:SSAL8618_05425

3. L-cysteinylglycine dipeptidase, EC 3.4.11.1, 3.4.11.2, 3.4.11.23
   Cys-Gly + H2O <=> Glycine + L-Cysteine  (cytosol)
   Genes: strs:SSAL8618_05425

4. Gamma-Glutamylcysteine Synthetase, EC 6.3.2.2
   ATP + L-Glutamate + L-Cysteine => gamma-Glutamylcysteine + ADP + Phosphate + H+  (cytosol)
   Genes: sgy:Sgly_0924 or stc:str1413

5. GLUTATHIONE PEROXIDASE 6, EC 1.11.1.9
   H2O2 + 2 GSH => 2 H2O + Oxidized glutathione  (cytosol)
   Genes: strs:SSAL8618_06775

6. Glutathione Reductase (Nadph), EC 1.6.4.2, 1.8.1.7
   NADPH + H+ + Oxidized glutathione <=> NADP + 2 GSH  (cytosol)
   Genes: llm:llmg_2331 or seqi:A6J79_04910